A KEGG organism pathway
Organism: Aggregatibacter sp. oral taxon 513 (Prokaryotes > Bacteria > other Gammaproteobacteria > Aggregatibacter) (part 2 of 5)
Projected from a reference pathway through KEGG orthologs, so not all of it need apply to this organism.

## Reaction sequence 9
Step 3: 3-Ketoglutaryl-[acp] methyl ester <=> 3-Hydroxyglutaryl-[acp] methyl ester. 3-Ketoglutaryl-[acp] methyl ester + NADPH + H+ <=> 3-Hydroxyglutaryl-[acp] methyl ester + NADP+ (R10116, EC 1.1.1.100). Catalysed by 3-oxoacyl-[acyl-carrier protein] reductase: fabG.
Step 4: 3-Hydroxyglutaryl-[acp] methyl ester <=> Enoylglutaryl-[acp] methyl ester. 3-Hydroxyglutaryl-[acp] methyl ester <=> Enoylglutaryl-[acp] methyl ester + H2O (R10117, EC 4.2.1.59). Catalysed by 3-hydroxyacyl-[acyl-carrier-protein] dehydratase: fabZ.
Step 5: Enoylglutaryl-[acp] methyl ester <=> Glutaryl-[acp] methyl ester. Enoylglutaryl-[acp] methyl ester + NADPH + H+ <=> Glutaryl-[acp] methyl ester + NADP+ (R10118, EC 1.3.1.10). Catalysed by enoyl-[acyl-carrier protein] reductase I: J5A60_06175, J5A60_06205.
Step 6: Glutaryl-[acp] methyl ester <=> 3-Ketopimeloyl-[acp] methyl ester. Glutaryl-[acp] methyl ester + Malonyl-[acyl-carrier protein] <=> 3-Ketopimeloyl-[acp] methyl ester + CO2 + Acyl-carrier protein (R10119, EC 2.3.1.179, 2.3.1.41). Catalysed by 3-oxoacyl-[acyl-carrier-protein] synthase I: J5A60_00970, J5A60_00995, fabB; 3-oxoacyl-[acyl-carrier-protein] synthase II: J5A60_00985.
Step 7: 3-Ketopimeloyl-[acp] methyl ester <=> 3-Hydroxypimeloyl-[acp] methyl ester. 3-Ketopimeloyl-[acp] methyl ester + NADPH + H+ <=> 3-Hydroxypimeloyl-[acp] methyl ester + NADP+ (R10120, EC 1.1.1.100). Catalysed by 3-oxoacyl-[acyl-carrier protein] reductase: fabG.
Step 8: 3-Hydroxypimeloyl-[acp] methyl ester <=> Enoylpimeloyl-[acp] methyl ester. 3-Hydroxypimeloyl-[acp] methyl ester <=> Enoylpimeloyl-[acp] methyl ester + H2O (R10121, EC 4.2.1.59). Catalysed by 3-hydroxyacyl-[acyl-carrier-protein] dehydratase: fabZ.
Step 9: Enoylpimeloyl-[acp] methyl ester <=> Pimeloyl-[acyl-carrier protein] methyl ester. Enoylpimeloyl-[acp] methyl ester + NADPH + H+ <=> Pimeloyl-[acyl-carrier protein] methyl ester + NADP+ (R10122, EC 1.3.1.10). Catalysed by enoyl-[acyl-carrier protein] reductase I: J5A60_06175, J5A60_06205.
Step 10: Pimeloyl-[acyl-carrier protein] methyl ester <=> Pimeloyl-[acyl-carrier protein]. Pimeloyl-[acyl-carrier protein] methyl ester + H2O <=> Pimeloyl-[acyl-carrier protein] + Methanol (R09725, EC 3.1.1.85). Catalysed by pimeloyl-[acyl-carrier protein] methyl ester esterase: J5A60_01625.

## Reaction sequence 10
Step 1: GTP <=> 2,5-Diamino-6-(5-phospho-D-ribosylamino)pyrimidin-4(3H)-one. GTP + 4 H2O <=> Formate + 2,5-Diamino-6-(5-phospho-D-ribosylamino)pyrimidin-4(3H)-one + 2 Orthophosphate (R00425, EC 3.5.4.25). Catalysed by GTP cyclohydrolase II: ribA (J5A60_03610).
Step 2: 2,5-Diamino-6-(5-phospho-D-ribosylamino)pyrimidin-4(3H)-one <=> 5-Amino-6-(5'-phosphoribosylamino)uracil. 2,5-Diamino-6-(5-phospho-D-ribosylamino)pyrimidin-4(3H)-one + H2O <=> 5-Amino-6-(5'-phosphoribosylamino)uracil + Ammonia (R03459, EC 3.5.4.26). Catalysed by diaminohydroxyphosphoribosylaminopyrimidine deaminase / 5-amino-6-(5-phosphoribosylamino)uracil reductase: ribD (J5A60_05385).
Step 3: 5-Amino-6-(5'-phosphoribosylamino)uracil <=> 5-Amino-6-(5'-phospho-D-ribitylamino)uracil. 5-Amino-6-(5'-phospho-D-ribitylamino)uracil + NADP+ <=> 5-Amino-6-(5'-phosphoribosylamino)uracil + NADPH + H+ (R03458, EC 1.1.1.193). Catalysed by diaminohydroxyphosphoribosylaminopyrimidine deaminase / 5-amino-6-(5-phosphoribosylamino)uracil reductase: ribD.
Step 4: 5-Amino-6-(5'-phospho-D-ribitylamino)uracil <=> 5-Amino-6-(1-D-ribitylamino)uracil. 5-Amino-6-(5'-phospho-D-ribitylamino)uracil + H2O <=> 5-Amino-6-(1-D-ribitylamino)uracil + Orthophosphate (R07280, EC 3.1.3.104). Catalysed by FMN hydrolase / 5-amino-6-(5-phospho-D-ribitylamino)uracil phosphatase: yigB (J5A60_00895).
Step 5: New starting compound: D-Ribulose 5-phosphate <=> L-3,4-Dihydroxybutan-2-one 4-phosphate. D-Ribulose 5-phosphate <=> L-3,4-Dihydroxybutan-2-one 4-phosphate + Formate (R07281, EC 4.1.99.12). Catalysed by 3,4-dihydroxy 2-butanone 4-phosphate synthase: J5A60_08080.
Step 6: 5-Amino-6-(1-D-ribitylamino)uracil + L-3,4-Dihydroxybutan-2-one 4-phosphate <=> 6,7-Dimethyl-8-(D-ribityl)lumazine. 5-Amino-6-(1-D-ribitylamino)uracil + L-3,4-Dihydroxybutan-2-one 4-phosphate <=> 6,7-Dimethyl-8-(D-ribityl)lumazine + 2 H2O + Orthophosphate (R04457, EC 2.5.1.78). Catalysed by 6,7-dimethyl-8-ribityllumazine synthase: ribE (J5A60_05225).
Step 7: 6,7-Dimethyl-8-(D-ribityl)lumazine <=> Riboflavin. 2 6,7-Dimethyl-8-(D-ribityl)lumazine <=> Riboflavin + 5-Amino-6-(1-D-ribitylamino)uracil (R00066, EC 2.5.1.9). Catalysed by riboflavin synthase: J5A60_04215.
Step 8: Riboflavin <=> FMN. ATP + Riboflavin <=> ADP + FMN (R00549, EC 2.7.1.26). Catalysed by riboflavin kinase / FMN adenylyltransferase: ribF (J5A60_07435).
Step 9: FMN <=> FAD. ATP + FMN <=> Diphosphate + FAD (R00161, EC 2.7.7.2). Catalysed by riboflavin kinase / FMN adenylyltransferase: ribF.

## Reaction sequence 11
Step 1: ADP <=> dADP. dADP + Thioredoxin disulfide + H2O <=> Thioredoxin + ADP (R02017, EC 1.17.4.1). Catalysed by ribonucleoside-diphosphate reductase alpha chain: nrdA (J5A60_05175); ribonucleoside-diphosphate reductase beta chain: nrdB (J5A60_05185).
Step 2: dADP <=> dATP. ATP + dADP <=> ADP + dATP (R01137, EC 2.7.4.6). Catalysed by nucleoside-diphosphate kinase: ndk (J5A60_02785).
Step 3: New starting compound: GDP <=> dGDP. dGDP + Thioredoxin disulfide + H2O <=> GDP + Thioredoxin (R02019, EC 1.17.4.1). Catalysed by ribonucleoside-diphosphate reductase alpha chain: nrdA; ribonucleoside-diphosphate reductase beta chain: nrdB.
Step 4: dGDP <=> dGTP. ATP + dGDP <=> ADP + dGTP (R01857, EC 2.7.4.6). Catalysed by nucleoside-diphosphate kinase: ndk.
Step 5: New starting compound: CDP <=> dCDP. dCDP + Thioredoxin disulfide + H2O <=> Thioredoxin + CDP (R02024, EC 1.17.4.1). Catalysed by ribonucleoside-diphosphate reductase alpha chain: nrdA; ribonucleoside-diphosphate reductase beta chain: nrdB.
Step 6: dCDP <=> dCTP. ATP + dCDP <=> ADP + dCTP (R02326, EC 2.7.4.6). Catalysed by nucleoside-diphosphate kinase: ndk.
Step 7: New starting compound: UDP <=> dUDP. dUDP + Thioredoxin disulfide + H2O <=> Thioredoxin + UDP (R02018, EC 1.17.4.1). Catalysed by ribonucleoside-diphosphate reductase alpha chain: nrdA; ribonucleoside-diphosphate reductase beta chain: nrdB.
Step 8: dUDP <=> dUTP. ATP + dUDP <=> ADP + dUTP (R02331, EC 2.7.4.6). Catalysed by nucleoside-diphosphate kinase: ndk.

## Reaction sequence 12
Step 1: Oxaloacetate <=> Phosphoenolpyruvate. ATP + Oxaloacetate <=> ADP + Phosphoenolpyruvate + CO2 (R00341, EC 4.1.1.49). Catalysed by phosphoenolpyruvate carboxykinase (ATP): pckA (J5A60_07700).
Step 2: Phosphoenolpyruvate <=> 2-Phospho-D-glycerate. 2-Phospho-D-glycerate <=> Phosphoenolpyruvate + H2O (R00658, EC 4.2.1.11). Catalysed by enolase 1/2/3: eno (J5A60_08230).
Step 3: 2-Phospho-D-glycerate <=> 3-Phospho-D-glycerate (R01518, EC 5.4.2.11). Catalysed by 2,3-bisphosphoglycerate-dependent phosphoglycerate mutase: J5A60_00440.
Step 4: 3-Phospho-D-glycerate <=> 3-Phospho-D-glyceroyl phosphate. ATP + 3-Phospho-D-glycerate <=> ADP + 3-Phospho-D-glyceroyl phosphate (R01512, EC 2.7.2.3). Catalysed by phosphoglycerate kinase: pgk (J5A60_01085).
Step 5: 3-Phospho-D-glyceroyl phosphate <=> D-Glyceraldehyde 3-phosphate. D-Glyceraldehyde 3-phosphate + Orthophosphate + NAD+ <=> 3-Phospho-D-glyceroyl phosphate + NADH + H+ (R01061, EC 1.2.1.12). Catalysed by glyceraldehyde 3-phosphate dehydrogenase (phosphorylating): gap (J5A60_02325).
Step 6: D-Glyceraldehyde 3-phosphate <=> Glycerone phosphate (R01015, EC 5.3.1.1). Catalysed by triosephosphate isomerase (TIM): tpiA (J5A60_01865).
Step 7: Glycerone phosphate + D-Glyceraldehyde 3-phosphate <=> D-Fructose 1,6-bisphosphate. D-Fructose 1,6-bisphosphate <=> Glycerone phosphate + D-Glyceraldehyde 3-phosphate (R01068, EC 4.1.2.13). Catalysed by fructose-bisphosphate aldolase, class II: fbaA (J5A60_01080).
Step 8: D-Fructose 1,6-bisphosphate <=> D-Fructose 6-phosphate. D-Fructose 1,6-bisphosphate + H2O <=> D-Fructose 6-phosphate + Orthophosphate (R00762, EC 3.1.3.11). Catalysed by fructose-1,6-bisphosphatase II: glpX (J5A60_00015); fructose-1,6-bisphosphatase I: fbp (J5A60_06750).

## Reaction sequence 13
Step 1: D-Fructose 6-phosphate <=> D-Glucosamine 6-phosphate. L-Glutamine + D-Fructose 6-phosphate <=> L-Glutamate + D-Glucosamine 6-phosphate (R00768, EC 2.6.1.16). Catalysed by glutamine---fructose-6-phosphate transaminase (isomerizing): glmS (J5A60_08345).
Step 2: D-Glucosamine 6-phosphate <=> alpha-D-Glucosamine 1-phosphate. alpha-D-Glucosamine 1-phosphate <=> D-Glucosamine 6-phosphate (R02060, EC 5.4.2.10). Catalysed by phosphoglucosamine mutase: glmM (J5A60_03855).
Step 3: alpha-D-Glucosamine 1-phosphate <=> N-Acetyl-alpha-D-glucosamine 1-phosphate. Acetyl-CoA + alpha-D-Glucosamine 1-phosphate <=> CoA + N-Acetyl-alpha-D-glucosamine 1-phosphate (R05332, EC 2.3.1.157). Catalysed by bifunctional UDP-N-acetylglucosamine pyrophosphorylase / glucosamine-1-phosphate N-acetyltransferase: glmU (J5A60_08490).
Step 4: N-Acetyl-alpha-D-glucosamine 1-phosphate <=> UDP-N-acetyl-alpha-D-glucosamine. UTP + N-Acetyl-alpha-D-glucosamine 1-phosphate <=> Diphosphate + UDP-N-acetyl-alpha-D-glucosamine (R00416, EC 2.7.7.23). Catalysed by bifunctional UDP-N-acetylglucosamine pyrophosphorylase / glucosamine-1-phosphate N-acetyltransferase: glmU.
Step 5: UDP-N-acetyl-alpha-D-glucosamine <=> UDP-N-acetyl-3-(1-carboxyvinyl)-D-glucosamine. Phosphoenolpyruvate + UDP-N-acetyl-alpha-D-glucosamine <=> UDP-N-acetyl-3-(1-carboxyvinyl)-D-glucosamine + Orthophosphate (R00660, EC 2.5.1.7). Catalysed by UDP-N-acetylglucosamine 1-carboxyvinyltransferase: murA (J5A60_02245).
Step 6: UDP-N-acetyl-3-(1-carboxyvinyl)-D-glucosamine <=> UDP-N-acetylmuramate. UDP-N-acetylmuramate + NAD+ <=> UDP-N-acetyl-3-(1-carboxyvinyl)-D-glucosamine + NADH + H+ (R03191, EC 1.3.1.98). Catalysed by UDP-N-acetylmuramate dehydrogenase: murB (J5A60_08665). Alternatively: UDP-N-acetylmuramate + NADP+ <=> UDP-N-acetyl-3-(1-carboxyvinyl)-D-glucosamine + NADPH + H+ (R03192, EC 1.3.1.98). Catalysed by UDP-N-acetylmuramate dehydrogenase: murB.

## Reaction sequence 14
Step 1: Chorismate <=> Anthranilate. Chorismate + Ammonia <=> Anthranilate + Pyruvate + H2O (R00985, EC 4.1.3.27). Catalysed by anthranilate synthase component I: trpE (J5A60_04795); anthranilate synthase component II: J5A60_04800. Alternatively: Chorismate + L-Glutamine <=> Anthranilate + Pyruvate + L-Glutamate (R00986, EC 4.1.3.27). Catalysed by anthranilate synthase component I: trpE; anthranilate synthase component II: J5A60_04800.
Step 2: Anthranilate <=> N-(5-Phospho-D-ribosyl)anthranilate. N-(5-Phospho-D-ribosyl)anthranilate + Diphosphate <=> Anthranilate + 5-Phospho-alpha-D-ribose 1-diphosphate (R01073, EC 2.4.2.18). Catalysed by anthranilate phosphoribosyltransferase: trpD (J5A60_04810).
Step 3: N-(5-Phospho-D-ribosyl)anthranilate <=> 1-(2-Carboxyphenylamino)-1-deoxy-D-ribulose 5-phosphate (R03509, EC 5.3.1.24). Catalysed by indole-3-glycerol phosphate synthase / phosphoribosylanthranilate isomerase: trpCF (J5A60_04815).
Step 4: 1-(2-Carboxyphenylamino)-1-deoxy-D-ribulose 5-phosphate <=> Indoleglycerol phosphate. 1-(2-Carboxyphenylamino)-1-deoxy-D-ribulose 5-phosphate <=> Indoleglycerol phosphate + CO2 + H2O (R03508, EC 4.1.1.48). Catalysed by indole-3-glycerol phosphate synthase / phosphoribosylanthranilate isomerase: trpCF.
Step 5: Indoleglycerol phosphate <=> L-Tryptophan. L-Serine + Indoleglycerol phosphate <=> L-Tryptophan + D-Glyceraldehyde 3-phosphate + H2O (R02722, EC 4.2.1.20). Catalysed by tryptophan synthase alpha chain: trpA (J5A60_04890); tryptophan synthase beta chain: trpB (J5A60_04885).

## Reaction sequence 15
Step 1: UDP <=> dUDP. Reaction R02018 (nrdA, nrdB), as in step 7 of reaction sequence 11.
Step 2: dUDP <=> dUTP. Reaction R02331 (ndk), as in step 8 of reaction sequence 11.
Step 3: dUTP <=> dUMP. dUTP + H2O <=> dUMP + Diphosphate (R02100, EC 3.6.1.23). Catalysed by dUTP diphosphatase: dut (J5A60_01205).
Step 4: dUMP <=> dTMP. dUMP + 5,10-Methylenetetrahydrofolate <=> Dihydrofolate + dTMP (R02101, EC 2.1.1.45). Catalysed by thymidylate synthase: J5A60_01835.
Step 5: dTMP <=> dTDP. ATP + dTMP <=> ADP + dTDP (R02094, EC 2.7.4.9). Catalysed by dTMP kinase: J5A60_01585.
Step 6: dTDP <=> dTTP. ATP + dTDP <=> ADP + dTTP (R02093, EC 2.7.4.6). Catalysed by nucleoside-diphosphate kinase: ndk.

## Reaction sequence 16
Step 1: IMP <=> Xanthosine 5'-phosphate. IMP + NAD+ + H2O <=> Xanthosine 5'-phosphate + NADH + H+ (R01130, EC 1.1.1.205). Catalysed by IMP dehydrogenase: guaB (J5A60_05745).
Step 2: Xanthosine 5'-phosphate <=> GMP. ATP + Xanthosine 5'-phosphate + Ammonia <=> AMP + Diphosphate + GMP (R01230, EC 6.3.5.2). Catalysed by GMP synthase (glutamine-hydrolysing): guaA (J5A60_05765). Alternatively: ATP + Xanthosine 5'-phosphate + L-Glutamine + H2O <=> AMP + Diphosphate + GMP + L-Glutamate (R01231, EC 6.3.5.2). Catalysed by GMP synthase (glutamine-hydrolysing): guaA.
Step 3: GMP <=> GDP. ATP + GMP <=> ADP + GDP (R00332, EC 2.7.4.8). Catalysed by guanylate kinase: gmk (J5A60_02330).
Step 4: GDP <=> GTP. ATP + GDP <=> ADP + GTP (R00330, EC 2.7.4.6). Catalysed by nucleoside-diphosphate kinase: ndk.

## Reaction sequence 17
Step 1: UMP <=> UDP. ATP + UMP <=> ADP + UDP (R00158, EC 2.7.4.22). Catalysed by uridylate kinase: pyrH (J5A60_01455).
Step 2: UDP <=> UTP. ATP + UDP <=> ADP + UTP (R00156, EC 2.7.4.6). Catalysed by nucleoside-diphosphate kinase: ndk.
Step 3: UTP <=> CTP. ATP + UTP + Ammonia <=> ADP + Orthophosphate + CTP (R00571, EC 6.3.4.2). Catalysed by CTP synthase: pyrG (J5A60_08220). Alternatively: ATP + UTP + L-Glutamine + H2O <=> ADP + Orthophosphate + CTP + L-Glutamate (R00573, EC 6.3.4.2). Catalysed by CTP synthase: pyrG.
Step 4: CTP <=> CDP. ATP + CDP <=> ADP + CTP (R00570, EC 2.7.4.6). Catalysed by nucleoside-diphosphate kinase: ndk.

## Reaction sequence 18
Step 1: Sedoheptulose 7-phosphate <=> D-glycero-beta-D-manno-Heptose 7-phosphate (R05645, EC 5.3.1.28). Catalysed by D-sedoheptulose 7-phosphate isomerase: lpcA (J5A60_02380).
Step 2: D-glycero-beta-D-manno-Heptose 7-phosphate <=> D-glycero-beta-D-manno-Heptose 1,7-bisphosphate. ATP + D-glycero-beta-D-manno-Heptose 7-phosphate <=> ADP + D-glycero-beta-D-manno-Heptose 1,7-bisphosphate (R05646, EC 2.7.1.167). Catalysed by D-beta-D-heptose 7-phosphate kinase / D-beta-D-heptose 1-phosphate adenosyltransferase: hldE (J5A60_05505).
Step 3: D-glycero-beta-D-manno-Heptose 1,7-bisphosphate <=> D-glycero-beta-D-manno-Heptose 1-phosphate. D-glycero-beta-D-manno-Heptose 1,7-bisphosphate + H2O <=> D-glycero-beta-D-manno-Heptose 1-phosphate + Orthophosphate (R05647, EC 3.1.3.82). Catalysed by D-glycero-D-manno-heptose 1,7-bisphosphate phosphatase: gmhB (J5A60_00545).
Step 4: D-glycero-beta-D-manno-Heptose 1-phosphate <=> ADP-D-glycero-beta-D-manno-heptose. ATP + D-glycero-beta-D-manno-Heptose 1-phosphate <=> Diphosphate + ADP-D-glycero-beta-D-manno-heptose (R05644, EC 2.7.7.70). Catalysed by D-beta-D-heptose 7-phosphate kinase / D-beta-D-heptose 1-phosphate adenosyltransferase: hldE.
Step 5: ADP-D-glycero-beta-D-manno-heptose <=> ADP-L-glycero-beta-D-manno-heptose (R05176, EC 5.1.3.20). Catalysed by ADP-L-glycero-D-manno-heptose 6-epimerase: rfaD (J5A60_08610).

## Reaction sequence 19
Step 1: 2-Oxoglutarate + Enzyme N6-(lipoyl)lysine => [Dihydrolipoyllysine-residue succinyltransferase] S-succinyldihydrolipoyllysine. 2-Oxoglutarate + Thiamin diphosphate <=> 3-Carboxy-1-hydroxypropyl-ThPP + CO2 (R00621, EC 1.2.4.2). Catalysed by 2-oxoglutarate dehydrogenase E1 component: sucA (J5A60_03110). Then: 3-Carboxy-1-hydroxypropyl-ThPP + Enzyme N6-(lipoyl)lysine <=> [Dihydrolipoyllysine-residue succinyltransferase] S-succinyldihydrolipoyllysine + Thiamin diphosphate (R03316, EC 1.2.4.2). Catalysed by 2-oxoglutarate dehydrogenase E1 component: sucA. Alternatively: 2-Oxoglutarate + Enzyme N6-(lipoyl)lysine <=> [Dihydrolipoyllysine-residue succinyltransferase] S-succinyldihydrolipoyllysine + CO2 (R01700, EC 1.2.4.2). Catalysed by 2-oxoglutarate dehydrogenase E1 component: sucA.
Step 2: [Dihydrolipoyllysine-residue succinyltransferase] S-succinyldihydrolipoyllysine => Succinyl-CoA + Enzyme N6-(dihydrolipoyl)lysine. Succinyl-CoA + Enzyme N6-(dihydrolipoyl)lysine <=> CoA + [Dihydrolipoyllysine-residue succinyltransferase] S-succinyldihydrolipoyllysine (R02570, EC 2.3.1.61). Catalysed by 2-oxoglutarate dehydrogenase E2 component (dihydrolipoamide succinyltransferase): odhB (J5A60_03115).
Step 3: Enzyme N6-(dihydrolipoyl)lysine <=> Enzyme N6-(lipoyl)lysine. Enzyme N6-(dihydrolipoyl)lysine + NAD+ <=> Enzyme N6-(lipoyl)lysine + NADH + H+ (R07618, EC 1.8.1.4). Catalysed by dihydrolipoyl dehydrogenase: lpdA (J5A60_04035).
Step 4: Succinyl-CoA <=> Succinate. ATP + Succinate + CoA <=> ADP + Orthophosphate + Succinyl-CoA (R00405, EC 6.2.1.5). Catalysed by succinyl-CoA synthetase alpha subunit: sucD (J5A60_03125); succinyl-CoA synthetase beta subunit: sucC (J5A60_03120).
Step 5: Succinate <=> Fumarate. Quinone + Succinate <=> Hydroquinone + Fumarate (R02164, EC 1.3.5.1). Catalysed by succinate dehydrogenase flavoprotein subunit: frdA (J5A60_02580); succinate dehydrogenase iron-sulfur subunit: J5A60_02575; succinate dehydrogenase subunit C: frdC (J5A60_02570); succinate dehydrogenase subunit D: frdD (J5A60_02565).
Step 6: Fumarate <=> (S)-Malate. (S)-Malate <=> Fumarate + H2O (R01082, EC 4.2.1.2). Catalysed by fumarate hydratase, class II: fumC (J5A60_06275).
Step 7: (S)-Malate <=> Oxaloacetate. (S)-Malate + NAD+ <=> Oxaloacetate + NADH + H+ (R00342, EC 1.1.1.37). Catalysed by malate dehydrogenase: mdh (J5A60_05410).

## Reaction sequence 20
Step 1: Pantothenate <=> D-4'-Phosphopantothenate. ATP + Pantothenate <=> ADP + D-4'-Phosphopantothenate (R03018, EC 2.7.1.33). Catalysed by type I pantothenate kinase: coaA (J5A60_08720).
Step 2: D-4'-Phosphopantothenate <=> (R)-4'-Phosphopantothenoyl-L-cysteine. CTP + D-4'-Phosphopantothenate + L-Cysteine <=> CMP + Diphosphate + (R)-4'-Phosphopantothenoyl-L-cysteine (R04231, EC 6.3.2.5). Catalysed by phosphopantothenoylcysteine decarboxylase / phosphopantothenate---cysteine ligase: coaBC (J5A60_01210).
Step 3: (R)-4'-Phosphopantothenoyl-L-cysteine <=> Pantetheine 4'-phosphate. (R)-4'-Phosphopantothenoyl-L-cysteine <=> Pantetheine 4'-phosphate + CO2 (R03269, EC 4.1.1.36). Catalysed by phosphopantothenoylcysteine decarboxylase / phosphopantothenate---cysteine ligase: coaBC.
Step 4: Pantetheine 4'-phosphate <=> Dephospho-CoA. ATP + Pantetheine 4'-phosphate <=> Diphosphate + Dephospho-CoA (R03035, EC 2.7.7.3). Catalysed by pantetheine-phosphate adenylyltransferase: coaD (J5A60_00855).
Step 5: Dephospho-CoA <=> CoA. ATP + Dephospho-CoA <=> ADP + CoA (R00130, EC 2.7.1.24). Catalysed by dephospho-CoA kinase: coaE (J5A60_06980).

## Reaction sequence 21
Step 1: Pimeloyl-[acyl-carrier protein] <=> 8-Amino-7-oxononanoate. Pimeloyl-[acyl-carrier protein] + L-Alanine <=> 8-Amino-7-oxononanoate + Acyl-carrier protein + CO2 (R10124, EC 2.3.1.47). Catalysed by 8-amino-7-oxononanoate synthase: J5A60_01620.
Step 2: New starting compound: Pimeloyl-CoA <=> 8-Amino-7-oxononanoate. Pimeloyl-CoA + L-Alanine <=> 8-Amino-7-oxononanoate + CoA + CO2 (R03210, EC 2.3.1.47). Catalysed by 8-amino-7-oxononanoate synthase: J5A60_01620.
Step 3: 8-Amino-7-oxononanoate <=> 7,8-Diaminononanoate. S-Adenosyl-L-methionine + 8-Amino-7-oxononanoate <=> S-Adenosyl-4-methylthio-2-oxobutanoate + 7,8-Diaminononanoate (R03231, EC 2.6.1.62). Catalysed by adenosylmethionine---8-amino-7-oxononanoate aminotransferase: J5A60_01615.
Step 4: 7,8-Diaminononanoate <=> Dethiobiotin. ATP + 7,8-Diaminononanoate + CO2 <=> ADP + Orthophosphate + Dethiobiotin (R03182, EC 6.3.3.3). Catalysed by dethiobiotin synthetase: bioD (J5A60_01635), bioD (J5A60_04900).
Step 5: Dethiobiotin <=> Biotin. Dethiobiotin + Sulfur donor + 2 S-Adenosyl-L-methionine + 2 e- + 2 H+ <=> Biotin + 2 L-Methionine + 2 5'-Deoxyadenosine (R01078, EC 2.8.1.6). Catalysed by biotin synthase: bioB (J5A60_05925).

## Reaction sequence 22
Step 1: GTP <=> (8S)-3',8-Cyclo-7,8-dihydroguanosine 5'-triphosphate. GTP + S-Adenosyl-L-methionine + Reduced acceptor <=> (8S)-3',8-Cyclo-7,8-dihydroguanosine 5'-triphosphate + 5'-Deoxyadenosine + L-Methionine + Acceptor (R09394, EC 4.1.99.22). Catalysed by GTP 3',8-cyclase: moaA (J5A60_04940).
Step 2: (8S)-3',8-Cyclo-7,8-dihydroguanosine 5'-triphosphate <=> Precursor Z. (8S)-3',8-Cyclo-7,8-dihydroguanosine 5'-triphosphate + H2O <=> Precursor Z + Diphosphate (R11372, EC 4.6.1.17). Catalysed by cyclic pyranopterin monophosphate synthase: moaC (J5A60_04935).
Step 3: Precursor Z <=> Molybdopterin. Precursor Z + 2 Thiocarboxy-[sulfur-carrier protein] <=> Molybdopterin + 2 Sulfur-carrier protein (R09395, EC 2.8.1.12). Catalysed by molybdopterin synthase catalytic subunit: moaE (J5A60_04925).
Step 4: Molybdopterin <=> Adenylated molybdopterin. ATP + Molybdopterin <=> Diphosphate + Adenylated molybdopterin (R09726, EC 2.7.7.75). Catalysed by molybdopterin adenylyltransferase: mog (J5A60_01540).
Step 5: Adenylated molybdopterin <=> Molybdoenzyme molybdenum cofactor. Adenylated molybdopterin + Molybdate <=> Molybdoenzyme molybdenum cofactor + AMP + H2O (R09735, EC 2.10.1.1). Catalysed by molybdopterin molybdotransferase: moeA (J5A60_04190).

## Reaction sequence 23
Step 1: IMP <=> N6-(1,2-Dicarboxyethyl)-AMP. GTP + IMP + L-Aspartate <=> GDP + Orthophosphate + N6-(1,2-Dicarboxyethyl)-AMP (R01135, EC 6.3.4.4). Catalysed by adenylosuccinate synthase: purA (J5A60_02860).
Step 2: N6-(1,2-Dicarboxyethyl)-AMP <=> AMP. N6-(1,2-Dicarboxyethyl)-AMP <=> Fumarate + AMP (R01083, EC 4.3.2.2). Catalysed by adenylosuccinate lyase: purB.
Step 3: AMP <=> ADP. ATP + AMP <=> 2 ADP (R00127, EC 2.7.4.3). Catalysed by adenylate kinase: adk (J5A60_05805).
Step 4: ADP <=> ATP. ATP + NDP <=> ADP + Nucleoside triphosphate (R00331, EC 2.7.4.6). Catalysed by nucleoside-diphosphate kinase: ndk.

## Reaction sequence 24
Step 1: D-Ribulose 5-phosphate <=> D-Arabinose 5-phosphate. D-Arabinose 5-phosphate <=> D-Ribulose 5-phosphate (R01530, EC 5.3.1.13). Catalysed by arabinose-5-phosphate isomerase: J5A60_04785.
Step 2: D-Arabinose 5-phosphate <=> 3-Deoxy-D-manno-octulosonate 8-phosphate. 3-Deoxy-D-manno-octulosonate 8-phosphate + Orthophosphate <=> Phosphoenolpyruvate + D-Arabinose 5-phosphate + H2O (R03254, EC 2.5.1.55). Catalysed by 2-dehydro-3-deoxyphosphooctonate aldolase (KDO 8-P synthase): kdsA (J5A60_03820).
Step 3: 3-Deoxy-D-manno-octulosonate 8-phosphate <=> 3-Deoxy-D-manno-octulosonate. 3-Deoxy-D-manno-octulosonate 8-phosphate + H2O <=> 3-Deoxy-D-manno-octulosonate + Orthophosphate (R03350, EC 3.1.3.45). Catalysed by 3-deoxy-D-manno-octulosonate 8-phosphate phosphatase (KDO 8-P phosphatase): J5A60_04790.
Step 4: 3-Deoxy-D-manno-octulosonate <=> CMP-3-deoxy-D-manno-octulosonate. CTP + 3-Deoxy-D-manno-octulosonate <=> Diphosphate + CMP-3-deoxy-D-manno-octulosonate (R03351, EC 2.7.7.38). Catalysed by 3-deoxy-manno-octulosonate cytidylyltransferase (CMP-KDO synthetase): kdsB (J5A60_04115).

## Reaction sequence 25
Step 1: D-Galactose <=> alpha-D-Galactose (R10619, EC 5.1.3.3). Catalysed by aldose 1-epimerase: galM (J5A60_02760).
Step 2: alpha-D-Galactose <=> alpha-D-Galactose 1-phosphate. ATP + alpha-D-Galactose <=> ADP + alpha-D-Galactose 1-phosphate (R01092, EC 2.7.1.6). Catalysed by galactokinase: galK (J5A60_02755).
Step 3: alpha-D-Galactose 1-phosphate + UDP-glucose <=> UDP-alpha-D-galactose + D-Glucose 1-phosphate. UDP-glucose + alpha-D-Galactose 1-phosphate <=> D-Glucose 1-phosphate + UDP-alpha-D-galactose (R00955, EC 2.7.7.12). Catalysed by UDPglucose--hexose-1-phosphate uridylyltransferase: galT (J5A60_02750).
Step 4: UDP-alpha-D-galactose <=> UDP-glucose. UDP-glucose <=> UDP-alpha-D-galactose (R00291, EC 5.1.3.2). Catalysed by UDP-glucose 4-epimerase: galE (J5A60_05790).

## Reaction sequence 26
Step 1: 3-Methyl-2-oxobutanoic acid + Acetyl-CoA <=> alpha-Isopropylmalate. alpha-Isopropylmalate + CoA <=> Acetyl-CoA + 3-Methyl-2-oxobutanoic acid + H2O (R01213, EC 2.3.3.13). Catalysed by 2-isopropylmalate synthase: leuA (J5A60_01440).
Step 2: alpha-Isopropylmalate => (2R,3S)-3-Isopropylmalate. alpha-Isopropylmalate <=> 2-Isopropylmaleate + H2O (R03968, EC 4.2.1.33). Catalysed by 3-isopropylmalate/(R)-2-methylmalate dehydratase large subunit: leuC (J5A60_01430); 3-isopropylmalate/(R)-2-methylmalate dehydratase small subunit: leuD (J5A60_01425). Then: (2R,3S)-3-Isopropylmalate <=> 2-Isopropylmaleate + H2O (R04001, EC 4.2.1.33). Catalysed by 3-isopropylmalate/(R)-2-methylmalate dehydratase large subunit: leuC; 3-isopropylmalate/(R)-2-methylmalate dehydratase small subunit: leuD.
Step 3: (2R,3S)-3-Isopropylmalate <=> 4-Methyl-2-oxopentanoate. (2R,3S)-3-Isopropylmalate + NAD+ <=> (2S)-2-Isopropyl-3-oxosuccinate + NADH + H+ (R04426, EC 1.1.1.85). Catalysed by 3-isopropylmalate dehydrogenase: leuB (J5A60_01435). Then: 4-Methyl-2-oxopentanoate + CO2 <=> (2S)-2-Isopropyl-3-oxosuccinate (R01652). Non-enzymatic.

## Reaction sequence 27 (genes listed for only part of it)
Step 1: Acetyl-CoA <=> Malonyl-CoA. ATP + Acetyl-CoA + HCO3- <=> ADP + Orthophosphate + Malonyl-CoA (R00742, EC 6.4.1.2). Catalysed by acetyl-CoA carboxylase, biotin carboxylase subunit: accC (J5A60_01890); acetyl-CoA carboxylase carboxyl transferase subunit alpha: accA (J5A60_05770); acetyl-CoA carboxylase carboxyl transferase subunit beta: accD (J5A60_04360); acetyl-CoA carboxylase biotin carboxyl carrier protein: J5A60_01885.
Step 2: Malonyl-CoA <=> Malonyl-[acyl-carrier protein]. Malonyl-CoA + Acyl-carrier protein <=> CoA + Malonyl-[acyl-carrier protein] (R01626, EC 2.3.1.39). Catalysed by [acyl-carrier-protein] S-malonyltransferase: fabD (J5A60_01660).
Step 3: From the substrate of step 1: Acetyl-CoA <=> Acetyl-[acyl-carrier protein]. Reaction R01624. No gene is listed for this step.
Step 4: Acetyl-[acyl-carrier protein] + Malonyl-[acyl-carrier protein] <=> Acetoacetyl-[acp]. Reaction R04355 (J5A60_00970, J5A60_00995, fabB, J5A60_00985), as in step 1 of reaction sequence 1.
  Alternative to steps 3-4: Acetyl-CoA + Malonyl-[acyl-carrier protein] <=> Acetoacetyl-[acp]. Acetyl-CoA + Malonyl-[acyl-carrier protein] <=> Acetoacetyl-[acp] + CoA + CO2 (R10707, EC 2.3.1.180). Catalysed by 3-oxoacyl-[acyl-carrier-protein] synthase III: J5A60_01025, J5A60_01655.

## Reaction sequence 28 (genes listed for only part of it)
Step 1: D-Glucose 1-phosphate <=> UDP-glucose. UTP + D-Glucose 1-phosphate <=> Diphosphate + UDP-glucose (R00289, EC 2.7.7.9). Catalysed by UTP--glucose-1-phosphate uridylyltransferase: galU (J5A60_08255).
Step 2: UDP-glucose <=> Amylose. Reaction R00292. No gene is listed for this step.
Step 3: From the substrate of step 1: D-Glucose 1-phosphate <=> ADP-glucose. ATP + D-Glucose 1-phosphate <=> Diphosphate + ADP-glucose (R00948, EC 2.7.7.27). Catalysed by glucose-1-phosphate adenylyltransferase: glgC (J5A60_04580).
Step 4: ADP-glucose <=> Amylose. ADP-glucose + Amylose <=> ADP + Amylose (R02421, EC 2.4.1.21). Catalysed by starch synthase: glgA (J5A60_04585).
Step 5: Amylose <=> Starch (R02110, EC 2.4.1.18). Catalysed by 1,4-alpha-glucan branching enzyme: glgB (J5A60_04570).

## Reaction sequence 29
Step 1: Octanoyl-[acp] <=> [Lipoyl-carrier protein E2]-N6-octanoyl-L-lysine. Octanoyl-[acp] + Lipoyl-carrier protein E2 <=> [Lipoyl-carrier protein E2]-N6-octanoyl-L-lysine + Acyl-carrier protein (R12427, EC 2.3.1.181). Catalysed by lipoyl(octanoyl) transferase: lipB (J5A60_01725).
Step 2: [Lipoyl-carrier protein E2]-N6-octanoyl-L-lysine <=> Enzyme N6-(dihydrolipoyl)lysine. [Lipoyl-carrier protein E2]-N6-octanoyl-L-lysine + [Fe-S] cluster scaffold protein carrying a [4Fe-4S]2+ cluster + 2 S-Adenosyl-L-methionine + 2 Reduced [2Fe-2S] ferredoxin + 8 H+ <=> Enzyme N6-(dihydrolipoyl)lysine + [Fe-S] cluster scaffold protein + 2 Hydrogen sulfide + 4 Fe2+ + 2 L-Methionine + 2 5'-Deoxyadenosine + 2 Oxidized [2Fe-2S] ferredoxin (R12423, EC 2.8.1.8). Catalysed by lipoyl synthase: lipA (J5A60_01730).
Step 3: From the substrate of step 1: Octanoyl-[acp] <=> [Glycine cleavage system H]-N6-octanoyl-L-lysine. Octanoyl-[acp] + Glycine cleavage system H <=> [Glycine cleavage system H]-N6-octanoyl-L-lysine + Acyl-carrier protein (R12428, EC 2.3.1.181). Catalysed by lipoyl(octanoyl) transferase: lipB.
Step 4: [Glycine cleavage system H]-N6-octanoyl-L-lysine <=> Dihydrolipoylprotein. [Glycine cleavage system H]-N6-octanoyl-L-lysine + [Fe-S] cluster scaffold protein carrying a [4Fe-4S]2+ cluster + 2 S-Adenosyl-L-methionine + 2 Reduced [2Fe-2S] ferredoxin + 8 H+ <=> Dihydrolipoylprotein + [Fe-S] cluster scaffold protein + 2 Hydrogen sulfide + 4 Fe2+ + 2 L-Methionine + 2 5'-Deoxyadenosine + 2 Oxidized [2Fe-2S] ferredoxin (R12424, EC 2.8.1.8). Catalysed by lipoyl synthase: lipA.

## Reaction sequence 30
Step 1: 3-Phospho-D-glycerate <=> 3-Phosphonooxypyruvate. 3-Phospho-D-glycerate + NAD+ <=> 3-Phosphonooxypyruvate + NADH + H+ (R01513, EC 1.1.1.95). Catalysed by D-3-phosphoglycerate dehydrogenase / 2-oxoglutarate reductase: serA (J5A60_07310).
Step 2: 3-Phosphonooxypyruvate <=> O-Phospho-L-serine. O-Phospho-L-serine + 2-Oxoglutarate <=> 3-Phosphonooxypyruvate + L-Glutamate (R04173, EC 2.6.1.52). Catalysed by phosphoserine aminotransferase: serC (J5A60_06315).
Step 3: O-Phospho-L-serine <=> L-Serine. O-Phospho-L-serine + H2O <=> L-Serine + Orthophosphate (R00582, EC 3.1.3.3). Catalysed by phosphoserine phosphatase: serB (J5A60_07455).

## Reaction sequence 31
Step 1: L-Glutamate <=> L-Glutamyl 5-phosphate. ATP + L-Glutamate <=> ADP + L-Glutamyl 5-phosphate (R00239, EC 2.7.2.11). Catalysed by glutamate 5-kinase: proB (J5A60_01545).
Step 2: L-Glutamyl 5-phosphate <=> L-Glutamate 5-semialdehyde. L-Glutamate 5-semialdehyde + Orthophosphate + NADP+ <=> L-Glutamyl 5-phosphate + NADPH + H+ (R03313, EC 1.2.1.41). Catalysed by glutamate-5-semialdehyde dehydrogenase: proA (J5A60_06770).
Step 3: L-Glutamate 5-semialdehyde <=> (S)-1-Pyrroline-5-carboxylate. L-Glutamate 5-semialdehyde <=> (S)-1-Pyrroline-5-carboxylate + H2O (R03314). Non-enzymatic.
Step 4: (S)-1-Pyrroline-5-carboxylate <=> L-Proline. L-Proline + NADP+ <=> (S)-1-Pyrroline-5-carboxylate + NADPH + H+ (R01251, EC 1.5.1.2). Catalysed by pyrroline-5-carboxylate reductase: J5A60_02135.

## Reaction sequence 32
Step 1: Phosphatidate <=> CDP-diacylglycerol. CTP + Phosphatidate <=> Diphosphate + CDP-diacylglycerol (R01799, EC 2.7.7.41). Catalysed by phosphatidate cytidylyltransferase: J5A60_01475, J5A60_01535.
Step 2: CDP-diacylglycerol <=> Phosphatidylserine. CDP-diacylglycerol + L-Serine <=> CMP + Phosphatidylserine (R01800, EC 2.7.8.8). Catalysed by CDP-diacylglycerol---serine O-phosphatidyltransferase: pssA (J5A60_01105).
Step 3: Phosphatidylserine <=> Phosphatidylethanolamine. Phosphatidylserine <=> Phosphatidylethanolamine + CO2 (R02055, EC 4.1.1.65). Catalysed by phosphatidylserine decarboxylase: psd (J5A60_01610), psd (J5A60_06220).

## Reaction sequence 33
Step 1: Carbamoyl phosphate + L-Ornithine <=> L-Citrulline. Carbamoyl phosphate + L-Ornithine <=> Orthophosphate + L-Citrulline (R01398, EC 2.1.3.3). Catalysed by ornithine carbamoyltransferase: J5A60_00685.

This pathway is Metabolic pathways - Aggregatibacter sp. oral taxon 513.
KEGG pathway agj01100
